Transport in an organism or community that the file does not name
Subsystem of iCBI665 (TrinhLab/ctherm-gem), a genome-scale metabolic model of an organism or community that the file does not name. It holds 38 reactions and 56 genes.
The model file names no subsystems; reactions are grouped by the subsystem or pathway that their identifiers have in BiGG, VMH, KEGG or MetaCyc, so a group may be only a fragment of its pathway.

1. CustomReaction (H2ASE_syn_c0)
   H+ [cytosol_0] + 2 Reducedferredoxin [cytosol_0] => H+ [extracellular space] + 2 Oxidizedferredoxin [cytosol_0] + H2 [cytosol_0]
   Genes: CLO1313_RS07925_CDS_1 and CLO1313_RS11095_CDS_1 and CLO1313_RS12830_CDS_1 and CLO1313_RS12830_CDS_1 and CLO1313_RS02840_CDS_1

2. hydrogen transport via diffusion extracellular to periplasm (H2td_c0)
   H2 [cytosol_0] => H2 [extracellular space]
   Genes: unknown gene

3. CustomReaction (NH3tabc_c0)
   H2O [cytosol_0] + ATP [cytosol_0] + NH3 [extracellular space] => ADP [cytosol_0] + Phosphate [cytosol_0] + NH3 [cytosol_0] + H+ [cytosol_0]
   Genes: CLO1313_RS07070_CDS_1

4. TRANS RXNBWI 115401cemaizeexpOH (H20t_c0)
   H2O [extracellular space] => H2O [cytosol_0]
   Genes: unknown gene

5. CustomReaction (CEL2abc_c0)
   H2O [cytosol_0] + ATP [cytosol_0] + CELB [extracellular space] => ADP [cytosol_0] + Phosphate [cytosol_0] + H+ [cytosol_0] + CELB [cytosol_0]
   Genes: CLO1313_RS06085_CDS_1 or CLO1313_RS14155_CDS_1 or CLO1313_RS12970_CDS_1 or CLO1313_RS00400_CDS_1 or CLO1313_RS09245_CDS_1

6. CustomReaction (CEL3abc_c0)
   H2O [cytosol_0] + ATP [cytosol_0] + Cellotriose [extracellular space] => ADP [cytosol_0] + Phosphate [cytosol_0] + H+ [cytosol_0] + Cellotriose [cytosol_0]
   Genes: CLO1313_RS06085_CDS_1 or CLO1313_RS09245_CDS_1 or CLO1313_RS00400_CDS_1 or CLO1313_RS14155_CDS_1 or CLO1313_RS06075_CDS_1

7. CustomReaction (CEL4abc_c0)
   H2O [cytosol_0] + ATP [cytosol_0] + Cellotetraose [extracellular space] => ADP [cytosol_0] + Phosphate [cytosol_0] + H+ [cytosol_0] + Cellotetraose [cytosol_0]
   Genes: CLO1313_RS06085_CDS_1 or CLO1313_RS00400_CDS_1 or CLO1313_RS14155_CDS_1 or CLO1313_RS06075_CDS_1

8. CustomReaction (CEL5abc_c0)
   H2O [cytosol_0] + ATP [cytosol_0] + Cellopentaose [extracellular space] => ADP [cytosol_0] + Phosphate [cytosol_0] + H+ [cytosol_0] + Cellopentaose [cytosol_0]
   Genes: CLO1313_RS06085_CDS_1 or CLO1313_RS00400_CDS_1 or CLO1313_RS14155_CDS_1 or CLO1313_RS06075_CDS_1

9. CustomReaction (CEL6abc_c0)
   H2O [cytosol_0] + ATP [cytosol_0] + Cellohexaose [extracellular space] => ADP [cytosol_0] + Phosphate [cytosol_0] + H+ [cytosol_0] + Cellohexaose [cytosol_0]
   Genes: CLO1313_RS06085_CDS_1 or CLO1313_RS00400_CDS_1 or CLO1313_RS14155_CDS_1 or CLO1313_RS06075_CDS_1

10. Urea ABC transport (UREAabc_c0)
   H2O [cytosol_0] + ATP [cytosol_0] + Urea [extracellular space] => ADP [cytosol_0] + Phosphate [cytosol_0] + H+ [cytosol_0] + Urea [cytosol_0]
   Genes: CLO1313_RS12640_CDS_1 and CLO1313_RS12635_CDS_1 and CLO1313_RS12650_CDS_1 and CLO1313_RS12645_CDS_1 and CLO1313_RS12630_CDS_1

11. Mg2 plus importing ATPase (MG2abc_c0), EC 3.6.3.2
   H2O [cytosol_0] + ATP [cytosol_0] + Mg [extracellular space] => ADP [cytosol_0] + Phosphate [cytosol_0] + H+ [cytosol_0] + Mg [cytosol_0]
   Genes: CLO1313_RS11780_CDS_1 or CLO1313_RS14675_CDS_1 or CLO1313_RS13085_CDS_1 or CLO1313_RS01980_CDS_1 or CLO1313_RS13255_CDS_1

12. K plus importing ATPase (Kabc_c0), EC 3.6.3.10, 3.6.3.12
   H2O [cytosol_0] + ATP [cytosol_0] + K+ [extracellular space] => ADP [cytosol_0] + Phosphate [cytosol_0] + H+ [cytosol_0] + K+ [cytosol_0]
   Genes: unknown gene

13. sulfate transporting ATPase (SULabc_c0), EC 3.6.3.25
   H2O [cytosol_0] + ATP [cytosol_0] + Sulfate [extracellular space] => ADP [cytosol_0] + Phosphate [cytosol_0] + Sulfate [cytosol_0] + H+ [cytosol_0]
   Genes: CLO1313_RS07445_CDS_1 or CLO1313_RS11865_CDS_1 or CLO1313_RS11855_CDS_1 or CLO1313_RS00605_CDS_1 or CLO1313_RS00610_CDS_1 or CLO1313_RS00615_CDS_1 or CLO1313_RS00620_CDS_1

14. phosphate transporting ATPase (PIabc_c0), EC 3.6.3.27
   H2O [cytosol_0] + ATP [cytosol_0] + Phosphate [extracellular space] => ADP [cytosol_0] + 2 Phosphate [cytosol_0] + H+ [cytosol_0]
   Genes: CLO1313_RS02830_CDS_1

15. ATP phosphohydrolase ferric ion transporting (FE3abc_c0), EC 3.6.3.30
   H2O [cytosol_0] + ATP [cytosol_0] + fe3 [extracellular space] => ADP [cytosol_0] + Phosphate [cytosol_0] + H+ [cytosol_0] + fe3 [cytosol_0]
   Genes: CLO1313_RS12285_CDS_1 or CLO1313_RS09695_CDS_1 or CLO1313_RS01915_CDS_1 or CLO1313_RS02615_CDS_1 or CLO1313_RS08535_CDS_1 or CLO1313_RS08530_CDS_1 or CLO1313_RS00620_CDS_1 or CLO1313_RS12525_CDS_1 or CLO1313_RS08540_CDS_1 or CLO1313_RS04285_CDS_1 or CLO1313_RS02415_CDS_1 or CLO1313_RS00440_CDS_1 or CLO1313_RS01980_CDS_1

16. h2s transport periplasm (H2St1_c0)
   H2S [cytosol_0] => H2S [extracellular space]
   Genes: unknown gene

17. TRANS RXNBWI 115637cemaizeexpASN (ASNt2r_c0)
   H+ [extracellular space] + L-Asparagine [extracellular space] => H+ [cytosol_0] + L-Asparagine [cytosol_0]
   Genes: CLO1313_RS04075_CDS_1 or CLO1313_RS04085_CDS_1 or CLO1313_RS15005_CDS_1 or CLO1313_RS15010_CDS_1

18. TRANS RXNBWI 115637cemaizeexpL ASPARTATE (ASPt2r_c0)
   L-Aspartate [extracellular space] + H+ [extracellular space] => L-Aspartate [cytosol_0] + H+ [cytosol_0]
   Genes: CLO1313_RS04075_CDS_1 or CLO1313_RS04085_CDS_1 or CLO1313_RS15005_CDS_1 or CLO1313_RS15010_CDS_1

19. TRANS RXNBWI 115637cemaizeexpGLT (GLUt2r_c0)
   L-Glutamate [extracellular space] + H+ [extracellular space] => L-Glutamate [cytosol_0] + H+ [cytosol_0]
   Genes: CLO1313_RS04080_CDS_1 or CLO1313_RS04085_CDS_1 or CLO1313_RS15005_CDS_1 or CLO1313_RS15010_CDS_1

20. TRANS RXNBWI 115637cemaizeexpHIS (HISt2r_c0)
   H+ [extracellular space] + L-Histidine [extracellular space] => H+ [cytosol_0] + L-Histidine [cytosol_0]
   Genes: CLO1313_RS01085_CDS_1 or CLO1313_RS12635_CDS_1 or CLO1313_RS12645_CDS_1 or CLO1313_RS12630_CDS_1 or CLO1313_RS04085_CDS_1 or CLO1313_RS04285_CDS_1 or CLO1313_RS11790_CDS_1

21. TRANS RXNBWI 115637cemaizeexpILE (ILEt2r_c0)
   H+ [extracellular space] + L-Isoleucine [extracellular space] => H+ [cytosol_0] + L-Isoleucine [cytosol_0]
   Genes: CLO1313_RS05445_CDS_1 or CLO1313_RS00405_CDS_1 or CLO1313_RS09255_CDS_1 or CLO1313_RS12640_CDS_1 or CLO1313_RS12635_CDS_1 or CLO1313_RS01535_CDS_1 or CLO1313_RS12645_CDS_1 or CLO1313_RS08535_CDS_1 or CLO1313_RS12630_CDS_1 or CLO1313_RS04085_CDS_1 or CLO1313_RS00620_CDS_1 or CLO1313_RS11900_CDS_1

22. TRANS RXNBWI 115637cemaizeexpLEU (LEUt2r_c0)
   H+ [extracellular space] + L-Leucine [extracellular space] => H+ [cytosol_0] + L-Leucine [cytosol_0]
   Genes: CLO1313_RS12645_CDS_1 or CLO1313_RS00410_CDS_1 or CLO1313_RS11910_CDS_1 or CLO1313_RS12525_CDS_1 or CLO1313_RS12635_CDS_1 or CLO1313_RS12630_CDS_1

23. TRANS RXNBWI 115637cemaizeexpPHE (PHEt2r_c0)
   L-Phenylalanine [extracellular space] + H+ [extracellular space] => L-Phenylalanine [cytosol_0] + H+ [cytosol_0]
   Genes: CLO1313_RS11790_CDS_1

24. TRANS RXNBWI 115637cemaizeexpSER (SERt2r_c0)
   L-Serine [extracellular space] + H+ [extracellular space] => L-Serine [cytosol_0] + H+ [cytosol_0]
   Genes: unknown gene

25. TRANS RXNBWI 115637cemaizeexpTHR (THRt2r_c0)
   H+ [extracellular space] + L-Threonine [extracellular space] => H+ [cytosol_0] + L-Threonine [cytosol_0]
   Genes: CLO1313_RS12645_CDS_1 or CLO1313_RS00410_CDS_1 or CLO1313_RS11910_CDS_1 or CLO1313_RS12635_CDS_1 or CLO1313_RS12630_CDS_1 or CLO1313_RS09745_CDS_1

26. TRANS RXNBWI 115637cemaizeexpTRP (TRYt2r_c0)
   L-Tryptophan [extracellular space] + H+ [extracellular space] => L-Tryptophan [cytosol_0] + H+ [cytosol_0]
   Genes: unknown gene

27. TRANS RXNBWI 115637cemaizeexpTYR (TYRt2r_c0)
   H+ [extracellular space] + L-Tyrosine [extracellular space] => H+ [cytosol_0] + L-Tyrosine [cytosol_0]
   Genes: unknown gene

28. TRANS RXNBWI 115637cemaizeexpVAL (VALt2r_c0)
   H+ [extracellular space] + L-Valine [extracellular space] => H+ [cytosol_0] + L-Valine [cytosol_0]
   Genes: CLO1313_RS12645_CDS_1 or CLO1313_RS00410_CDS_1 or CLO1313_RS11910_CDS_1 or CLO1313_RS12635_CDS_1 or CLO1313_RS12630_CDS_1

29. formate transport in via proton symport (FORt2_c0)
   Formate [extracellular space] + H+ [extracellular space] => Formate [cytosol_0] + H+ [cytosol_0]
   Genes: unknown gene

30. Maltose permease MAL31 (MAL_Dt2_c0)
   H+ [extracellular space] + L-Malate [extracellular space] => H+ [cytosol_0] + L-Malate [cytosol_0]
   Genes: unknown gene

31. CustomReaction (BTDt_M_c0)
   (S,S)-2,3-Butanediol [cytosol_0] => (S,S)-2,3-Butanediol [extracellular space]
   Genes: unknown gene

32. R butanediol transport (BTDt_RR_c0)
   BDOH [cytosol_0] => BDOH [extracellular space]
   Genes: unknown gene

33. CustomReaction (PYRGt_c0)
   5-Oxoproline [cytosol_0] => 5-Oxoproline [extracellular space]
   Genes: unknown gene

34. Transport of dicarboxylates extracellular (FUMt2r_c0)
   H+ [extracellular space] + Fumarate [extracellular space] => H+ [cytosol_0] + Fumarate [cytosol_0]
   Genes: unknown gene

35. phosphate transport via diffusion extracellular to periplasm (PIt2_c0)
   Phosphate [extracellular space] => Phosphate [cytosol_0]
   Genes: CLO1313_RS02825_CDS_1

36. Pantothenate reversible transport via proton symport (PNTOt2r_c0)
   H+ [extracellular space] + PAN [extracellular space] => H+ [cytosol_0] + PAN [cytosol_0]
   Genes: unknown gene

37. CustomReaction (PNTOt2r2_c0)
   PAN [extracellular space] => PAN [cytosol_0]
   Genes: unknown gene

38. ATP phosphohydrolase (FRUabc_c0)
   H2O + ATP => ADP + Phosphate + H+  (cytosol_0)
   Genes: unknown gene